C_beijerinckii_13821 (DriesClose/Validation-PaRMMoSaHN): tetracenomycin C biosynthesis
Organism: an organism or community that the file does not name
3 reactions and 4 genes.

reaction | equation | compartment | EC | gene rule | PMID
malonyl-CoA carboxy-lyase (acetyl-CoA-forming) | H+ + Malonyl-CoA → CO2 + Acetyl-CoA | cytosol | 4.1.1.9 | EGBHEG_11405 or EGBHEG_18895 or EGBHEG_25505 or EGBHEG_25510 | -
Methylmalonyl-CoA carboxy-lyase | Methylmalonyl-CoA → CO2 + Propionyl-CoA | cytosol | 4.1.1.9 | EGBHEG_11405 or EGBHEG_18895 or EGBHEG_25505 or EGBHEG_25510 | -
methylmalonyl-CoA carboxy-lyase | H+ + L-methylmalonyl-CoA → CO2 + Propionyl-CoA | cytosol | 4.1.1.9 | EGBHEG_11405 or EGBHEG_18895 or EGBHEG_25505 or EGBHEG_25510 | -